One subsystem of Roseburia intestinalis L1 82 (maitevs/proyecto_redes), a genome-scale metabolic model of Roseburia intestinalis: 399 reactions and 64 genes (part 2 of 3).
The model file names no subsystems; reactions are grouped by the subsystem or pathway that their identifiers have in BiGG, VMH, KEGG or MetaCyc, so a group may be only a fragment of its pathway.

- O-Desmethylepigalantamine [cytosol] => O-Desmethylepigalantamine [extracellular]. Beta-glucuronidase reaction product export O-Desmethylepigalantamine, no gene assigned.
- O-Desmethylgalantamine [cytosol] => O-Desmethylgalantamine [extracellular]. Beta-glucuronidase reaction product export O-Desmethylgalantamine, no gene assigned.
- Etravarine Monohydroxylated (M1, M2, M3) [cytosol] => Etravarine Monohydroxylated (M1, M2, M3) [extracellular]. Beta-glucuronidase reaction product export Etravarine Monohydroxylated (M1  M2  M3), no gene assigned.
- P-Hydroxyphenobarbital [cytosol] => P-Hydroxyphenobarbital [extracellular]. Beta-glucuronidase reaction product export P-Hydroxyphenobarbital, no gene assigned.
- P-hydroxyphenylpropionic acid [cytosol] => P-hydroxyphenylpropionic acid [extracellular]. Beta-glucuronidase reaction product export 3-(3-hydroxyphenyl)propionate, no gene assigned.
- Probenecid [cytosol] => Probenecid [extracellular]. Beta-glucuronidase reaction product export Probenecid, no gene assigned.
- Prontosil [cytosol] => Prontosil [extracellular]. Beta-glucuronidase reaction product export Prontosil, no gene assigned.
- Propranolol [cytosol] => Propranolol [extracellular]. Beta-glucuronidase reaction product export Propranolol, no gene assigned.
- Paroxetine Mii [cytosol] => Paroxetine Mii [extracellular]. Beta-glucuronidase reaction product export Paroxetine Mii, no gene assigned.
- Paroxetine Mi [cytosol] => Paroxetine Mi [extracellular]. Beta-glucuronidase reaction product export Paroxetine Mi, no gene assigned.
- Pitavastatin [cytosol] => Pitavastatin [extracellular]. Beta-glucuronidase reaction product export pitavastatin, no gene assigned.
- Pravastatin [cytosol] => Pravastatin [extracellular]. Beta-glucuronidase reaction product export pravastatin, no gene assigned.
- R529 [cytosol] => R529 [extracellular]. Beta-glucuronidase reaction product export R529, no gene assigned.
- Regorafenib [cytosol] => Regorafenib [extracellular]. Beta-glucuronidase reaction product export regorafenib, no gene assigned.
- Repaglinide [cytosol] => Repaglinide [extracellular]. Beta-glucuronidase reaction product export Repaglinide, no gene assigned.
- SKF 104557 (N-Despropyl Ropinirole) [cytosol] => SKF 104557 (N-Despropyl Ropinirole) [extracellular]. Beta-glucuronidase reaction product export SKF 104557  (N-Despropyl Ropinirole), no gene assigned.
- SKF 96990 [cytosol] => SKF 96990 [extracellular]. Beta-glucuronidase reaction product export SKF 96990, no gene assigned.
- Hydroxy Ropinirole [cytosol] => Hydroxy Ropinirole [extracellular]. Beta-glucuronidase reaction product export Hydroxy Ropinirole, no gene assigned.
- Rosuvastatin [cytosol] => Rosuvastatin [extracellular]. Beta-glucuronidase reaction product export rosuvastatin, no gene assigned.
- Sb-611855 (Intermediate Of M3) [cytosol] => Sb-611855 (Intermediate Of M3) [extracellular]. Beta-glucuronidase reaction product export Sb-611855 (Intermediate Of M3), no gene assigned.
- Sb-Y (Intermediate Of M4) [cytosol] => Sb-Y (Intermediate Of M4) [extracellular]. Beta-glucuronidase reaction product export Sb_Y (Intermediate Of M4), no gene assigned.
- SCH 57871 [cytosol] => SCH 57871 [extracellular]. Beta-glucuronidase reaction product export SCH 57871, no gene assigned.
- Nw 1689 (N-Dealkylated Safinamide) [cytosol] => Nw 1689 (N-Dealkylated Safinamide) [extracellular]. Beta-glucuronidase reaction product export Nw 1689 (N-Dealkylated Safinamide), no gene assigned.
- Sulfathiazole [cytosol] => Sulfathiazole [extracellular]. Beta-glucuronidase reaction product export Sulfathiazole, no gene assigned.
- 2-Sulfamoylacetylphenol [cytosol] => 2-Sulfamoylacetylphenol [extracellular]. Beta-glucuronidase reaction product export 2-Sulfamoylacetylphenol, no gene assigned.
- Simvastatin dihydroxy acid form [cytosol] => Simvastatin dihydroxy acid form [extracellular]. Beta-glucuronidase reaction product export simvastatin dihydroxy acid form, no gene assigned.
- SN-38 [cytosol] => SN-38 [extracellular]. Beta-glucuronidase reaction product export SN-38 (active metabolite of irinotecan), no gene assigned.
- Sulfinpyrazone Sulfone [cytosol] => Sulfinpyrazone Sulfone [extracellular]. Beta-glucuronidase reaction product export Sulfinpyrazone Sulfone, no gene assigned.
- Sulfinpyrazone [cytosol] => Sulfinpyrazone [extracellular]. Beta-glucuronidase reaction product export Sulfinpyrazone, no gene assigned.
- Sitagliptin [cytosol] => Sitagliptin [extracellular]. Beta-glucuronidase reaction product export Sitagliptin, no gene assigned.
- S-4-Hydroxywarfarin [cytosol] => S-4-Hydroxywarfarin [extracellular]. Beta-glucuronidase reaction product export S-4-Hydroxywarfarin, no gene assigned.
- S-6-Hydroxywarfarin [cytosol] => S-6-Hydroxywarfarin [extracellular]. Beta-glucuronidase reaction product export S-6-Hydroxywarfarin, no gene assigned.
- Troglitazone [cytosol] => Troglitazone [extracellular]. Beta-glucuronidase reaction product export Troglitazone, no gene assigned.
- Thiomethyl-sulphoxide-conjugate-acetaminophen [cytosol] => Thiomethyl-sulphoxide-conjugate-acetaminophen [extracellular]. Beta-glucuronidase reaction product export thiomethyl-sulphoxide-conjugate-acetaminophen, no gene assigned.
- Tolfenamic Acid 1A [cytosol] => Tolfenamic Acid 1A [extracellular]. Beta-glucuronidase reaction product export Tolfenamic Acid 1A, no gene assigned.
- Tolfenamic Acid 1B [cytosol] => Tolfenamic Acid 1B [extracellular]. Beta-glucuronidase reaction product export Tolfenamic Acid 1B, no gene assigned.
- Tolfenamic Acid 1X [cytosol] => Tolfenamic Acid 1X [extracellular]. Beta-glucuronidase reaction product export Tolfenamic Acid 1X, no gene assigned.
- Tolfenamic Acid 2A [cytosol] => Tolfenamic Acid 2A [extracellular]. Beta-glucuronidase reaction product export Tolfenamic Acid 2A, no gene assigned.
- Tolfenamic Acid 2 [cytosol] => Tolfenamic Acid 2 [extracellular]. Beta-glucuronidase reaction product export Tolfenamic Acid 2, no gene assigned.
- Tolfenamic Acid 3 [cytosol] => Tolfenamic Acid 3 [extracellular]. Beta-glucuronidase reaction product export Tolfenamic Acid 3, no gene assigned.
- Tolfenamic Acid 4 [cytosol] => Tolfenamic Acid 4 [extracellular]. Beta-glucuronidase reaction product export Tolfenamic Acid 4, no gene assigned.
- Tolfenamic Acid [cytosol] => Tolfenamic Acid [extracellular]. Beta-glucuronidase reaction product export Tolfenamic Acid, no gene assigned.
- Telmisartan [cytosol] => Telmisartan [extracellular]. Beta-glucuronidase reaction product export Telmisartan, no gene assigned.
- Thiomethyl-conjugate-acetaminophen [cytosol] => Thiomethyl-conjugate-acetaminophen [extracellular]. Beta-glucuronidase reaction product export thiomethyl-conjugate-acetaminophen, no gene assigned.
- Tolcapone-N-acetyl Amino Metabolite [cytosol] => Tolcapone-N-acetyl Amino Metabolite [extracellular]. Beta-glucuronidase reaction product export Tolcapone N-Acetyl Amino Metabolite, no gene assigned.
- Tolcapone Amine Derivative [cytosol] => Tolcapone Amine Derivative [extracellular]. Beta-glucuronidase reaction product export Tolcapone Amine Derivative, no gene assigned.
- Tolcapone [cytosol] => Tolcapone [extracellular]. Beta-glucuronidase reaction product export Tolcapone?è, no gene assigned.
- Tempol Hydroxylamine [cytosol] => Tempol Hydroxylamine [extracellular]. Beta-glucuronidase reaction product export Tempol Hydroxylamine, no gene assigned.
- Tempol 4-O-Glucoside [cytosol] => Tempol 4-O-Glucoside [extracellular]. Beta-glucuronidase reaction product export Tempol 4-O-Glucoside, no gene assigned.
- 4-Amino-5-hydroxymethyl-2-methylpyrimidine [extracellular] + H+ [extracellular] => 4-Amino-5-hydroxymethyl-2-methylpyrimidine [cytosol] + H+ [cytosol]. Hydroxymethylpyrimidine transport via proton symporter, encoded by 536231_5_772_peg.
- ATP-energy [cytosol] + H2O [cytosol] + Xylooligosaccharide, xylotetraose [extracellular] => ADP [cytosol] + H+ [cytosol] + phosphate [cytosol] + Xylooligosaccharide, xylotetraose [cytosol]. Xylotetraose transport via ABC system, no gene assigned.
- 1-hydroxy-S-ibuprofen-glucuronide [extracellular] + ATP-energy [cytosol] + H2O [cytosol] => 1-hydroxy-S-ibuprofen-glucuronide [cytosol] + ADP [cytosol] + H+ [cytosol] + phosphate [cytosol]. Predicted glucuronide ABC transporter (in),1-hydroxy S-ibuprofen-glucuronide, encoded by 536231_5_643_59_peg or 536231_5_644_61_peg or 536231_5_645_60_peg or 536231_5_648_60_peg.
- 1-OH-midazolam-glucuronide [extracellular] + ATP-energy [cytosol] + H2O [cytosol] => 1-OH-midazolam-glucuronide [cytosol] + ADP [cytosol] + H+ [cytosol] + phosphate [cytosol]. Predicted glucuronide ABC transporter 1-OH-midazolam-glucuronide, encoded by 536231_5_643_59_peg or 536231_5_644_61_peg or 536231_5_645_60_peg or 536231_5_648_60_peg.
- 2-hydroxy-atorvastatin-acyl-glucuronide [extracellular] + ATP-energy [cytosol] + H2O [cytosol] => 2-hydroxy-atorvastatin-acyl-glucuronide [cytosol] + ADP [cytosol] + H+ [cytosol] + phosphate [cytosol]. Predicted glucuronide ABC transporter 2-hydroxy-atorvastatin-acyl-glucuronide, encoded by 536231_5_643_59_peg or 536231_5_644_61_peg or 536231_5_645_60_peg or 536231_5_648_60_peg.
- 2-hydroxy-atorvastatin-lactone-glucuronide [extracellular] + ATP-energy [cytosol] + H2O [cytosol] => 2-hydroxy-atorvastatin-lactone-glucuronide [cytosol] + ADP [cytosol] + H+ [cytosol] + phosphate [cytosol]. Predicted glucuronide ABC transporter 2-hydroxy-atorvastatin-lactone-glucuronide, encoded by 536231_5_643_59_peg or 536231_5_644_61_peg or 536231_5_645_60_peg or 536231_5_648_60_peg.
- 2-hydroxy-S-ibuprofen-glucuronide [extracellular] + ATP-energy [cytosol] + H2O [cytosol] => 2-hydroxy-S-ibuprofen-glucuronide [cytosol] + ADP [cytosol] + H+ [cytosol] + phosphate [cytosol]. Predicted glucuronide ABC transporter (in),2-hydroxy S-ibuprofen-glucuronide, encoded by 536231_5_643_59_peg or 536231_5_644_61_peg or 536231_5_645_60_peg or 536231_5_648_60_peg.
- 2-Hydroxy Carbamazepine Glucuronide [extracellular] + ATP-energy [cytosol] + H2O [cytosol] => 2-Hydroxy Carbamazepine Glucuronide [cytosol] + ADP [cytosol] + H+ [cytosol] + phosphate [cytosol]. Predicted glucuronide ABC transporter 2-Hydroxy Carbamazepine Glucuronide, encoded by 536231_5_643_59_peg or 536231_5_644_61_peg or 536231_5_645_60_peg or 536231_5_648_60_peg.
- 2-Hydroxymetronidazole Glucuronide [extracellular] + ATP-energy [cytosol] + H2O [cytosol] => 2-Hydroxymetronidazole Glucuronide [cytosol] + ADP [cytosol] + H+ [cytosol] + phosphate [cytosol]. Predicted glucuronide ABC transporter 2-Hydroxymetronidazole Glucuronide, encoded by 536231_5_643_59_peg or 536231_5_644_61_peg or 536231_5_645_60_peg or 536231_5_648_60_peg.
- 3-hydroxy-S-ibuprofen-glucuronide [extracellular] + ATP-energy [cytosol] + H2O [cytosol] => 3-hydroxy-S-ibuprofen-glucuronide [cytosol] + ADP [cytosol] + H+ [cytosol] + phosphate [cytosol]. Predicted glucuronide ABC transporter (in),3-hydroxy S-ibuprofen-glucuronide, encoded by 536231_5_643_59_peg or 536231_5_644_61_peg or 536231_5_645_60_peg or 536231_5_648_60_peg.
- 3-Hydroxy Carbamazepine Glucuronide [extracellular] + ATP-energy [cytosol] + H2O [cytosol] => 3-Hydroxy Carbamazepine Glucuronide [cytosol] + ADP [cytosol] + H+ [cytosol] + phosphate [cytosol]. Predicted glucuronide ABC transporter 3-Hydroxy Carbamazepine Glucuronide, encoded by 536231_5_643_59_peg or 536231_5_644_61_peg or 536231_5_645_60_peg or 536231_5_648_60_peg.
- 3-Hydroxydesloratadine Glucuronide [extracellular] + ATP-energy [cytosol] + H2O [cytosol] => 3-Hydroxydesloratadine Glucuronide [cytosol] + ADP [cytosol] + H+ [cytosol] + phosphate [cytosol]. Predicted glucuronide ABC transporter 3-Hydroxydesloratadine Glucuronide, encoded by 536231_5_643_59_peg or 536231_5_644_61_peg or 536231_5_645_60_peg or 536231_5_648_60_peg.
- 3-Hydroxy-N-desethylamiodarone Glucuronide (3-Hydroxy-MDEA-Glc) (M15) [extracellular] + ATP-energy [cytosol] + H2O [cytosol] => 3-Hydroxy-N-desethylamiodarone Glucuronide (3-Hydroxy-MDEA-Glc) (M15) [cytosol] + ADP [cytosol] + H+ [cytosol] + phosphate [cytosol]. Predicted glucuronide ABC transporter 3-Hydroxy N-Desethylamiodarone Glucuronide (3-Hydroxy_MDEA_Glc) (M15), encoded by 536231_5_643_59_peg or 536231_5_644_61_peg or 536231_5_645_60_peg or 536231_5_648_60_peg.
- 3-Hydroxymorphinan O-Glucuronide [extracellular] + ATP-energy [cytosol] + H2O [cytosol] => 3-Hydroxymorphinan O-Glucuronide [cytosol] + ADP [cytosol] + H+ [cytosol] + phosphate [cytosol]. Predicted glucuronide ABC transporter 3-Hydroxymorphinan O-Glucuronide, encoded by 536231_5_643_59_peg or 536231_5_644_61_peg or 536231_5_645_60_peg or 536231_5_648_60_peg.
- 4-Dehydroxytempol 1-O-Glucuronide [extracellular] + ATP-energy [cytosol] + H2O [cytosol] => 4-Dehydroxytempol 1-O-Glucuronide [cytosol] + ADP [cytosol] + H+ [cytosol] + phosphate [cytosol]. Predicted glucuronide ABC transporter 4-Dehydroxytempol 1-O-Glucuronide, encoded by 536231_5_643_59_peg or 536231_5_644_61_peg or 536231_5_645_60_peg or 536231_5_648_60_peg.
- 4-OH-midazolam-glucuronide [extracellular] + ATP-energy [cytosol] + H2O [cytosol] => 4-OH-midazolam-glucuronide [cytosol] + ADP [cytosol] + H+ [cytosol] + phosphate [cytosol]. Predicted glucuronide ABC transporter 4-OH-midazolam-glucuronide, encoded by 536231_5_643_59_peg or 536231_5_644_61_peg or 536231_5_645_60_peg or 536231_5_648_60_peg.
- 4-Hydroxydiclofenac Glucuronide [extracellular] + ATP-energy [cytosol] + H2O [cytosol] => 4-Hydroxydiclofenac Glucuronide [cytosol] + ADP [cytosol] + H+ [cytosol] + phosphate [cytosol]. Predicted glucuronide ABC transporter 4-Hydroxydiclofenac Glucuronide, encoded by 536231_5_643_59_peg or 536231_5_644_61_peg or 536231_5_645_60_peg or 536231_5_648_60_peg.
- 4-Hydroxybenzyl Ketoprofen Glucuronide [extracellular] + ATP-energy [cytosol] + H2O [cytosol] => 4-Hydroxybenzyl Ketoprofen Glucuronide [cytosol] + ADP [cytosol] + H+ [cytosol] + phosphate [cytosol]. Predicted glucuronide ABC transporter 4-Hydroxybenzyl Ketoprofen Glucuronide, encoded by 536231_5_643_59_peg or 536231_5_644_61_peg or 536231_5_645_60_peg or 536231_5_648_60_peg.
- 4-Hydroxy Levamisole Glucuronide [extracellular] + ATP-energy [cytosol] + H2O [cytosol] => 4-Hydroxy Levamisole Glucuronide [cytosol] + ADP [cytosol] + H+ [cytosol] + phosphate [cytosol]. Predicted glucuronide ABC transporter 4-Hydroxy Levamisole Glucuronide, encoded by 536231_5_643_59_peg or 536231_5_644_61_peg or 536231_5_645_60_peg or 536231_5_648_60_peg.
- 4-Hydroxymethamphetamine Glucuronide [extracellular] + ATP-energy [cytosol] + H2O [cytosol] => 4-Hydroxymethamphetamine Glucuronide [cytosol] + ADP [cytosol] + H+ [cytosol] + phosphate [cytosol]. Predicted glucuronide ABC transporter 4-Hydroxymethamphetamine Glucuronide, encoded by 536231_5_643_59_peg or 536231_5_644_61_peg or 536231_5_645_60_peg or 536231_5_648_60_peg.
- 4-Hydroxypropranolol Glucuronide [extracellular] + ATP-energy [cytosol] + H2O [cytosol] => 4-Hydroxypropranolol Glucuronide [cytosol] + ADP [cytosol] + H+ [cytosol] + phosphate [cytosol]. Predicted glucuronide ABC transporter 4-Hydroxypropranolol Glucuronide, encoded by 536231_5_643_59_peg or 536231_5_644_61_peg or 536231_5_645_60_peg or 536231_5_648_60_peg.
- 4-Hydroxy Triazolam Glucuronide [extracellular] + ATP-energy [cytosol] + H2O [cytosol] => 4-Hydroxy Triazolam Glucuronide [cytosol] + ADP [cytosol] + H+ [cytosol] + phosphate [cytosol]. Predicted glucuronide ABC transporter 4-Hydroxy Triazolam Glucuronide, encoded by 536231_5_643_59_peg or 536231_5_644_61_peg or 536231_5_645_60_peg or 536231_5_648_60_peg.
- 4-Hydroxyvoriconazole Glucuronide [extracellular] + ATP-energy [cytosol] + H2O [cytosol] => 4-Hydroxyvoriconazole Glucuronide [cytosol] + ADP [cytosol] + H+ [cytosol] + phosphate [cytosol]. Predicted glucuronide ABC transporter 4-Hydroxyvoriconazole Glucuronide, encoded by 536231_5_643_59_peg or 536231_5_644_61_peg or 536231_5_645_60_peg or 536231_5_648_60_peg.
- 5-hydroxy-fluvastatin-glucuronide [extracellular] + ATP-energy [cytosol] + H2O [cytosol] => 5-hydroxy-fluvastatin-glucuronide [cytosol] + ADP [cytosol] + H+ [cytosol] + phosphate [cytosol]. Predicted glucuronide ABC transporter 5-hydroxy-fluvastatin-glucuronide, encoded by 536231_5_643_59_peg or 536231_5_644_61_peg or 536231_5_645_60_peg or 536231_5_648_60_peg.
- 5-Hydroxy-Sulfapyridine-O-Glucuronide [extracellular] + ATP-energy [cytosol] + H2O [cytosol] => 5-Hydroxy-Sulfapyridine-O-Glucuronide [cytosol] + ADP [cytosol] + H+ [cytosol] + phosphate [cytosol]. Predicted glucuronide ABC transporter 5-Hydroxy-Sulfapyridine-O-Glucuronide, encoded by 536231_5_643_59_peg or 536231_5_644_61_peg or 536231_5_645_60_peg or 536231_5_648_60_peg.
- 6-beta-OH-gliclazide-glucuronide [extracellular] + ATP-energy [cytosol] + H2O [cytosol] => 6-beta-OH-gliclazide-glucuronide [cytosol] + ADP [cytosol] + H+ [cytosol] + phosphate [cytosol]. Predicted glucuronide ABC transporter 6-beta-OH-gliclazide-glucuronide, encoded by 536231_5_643_59_peg or 536231_5_644_61_peg or 536231_5_645_60_peg or 536231_5_648_60_peg.
- 6-hydroxy-fluvastatin-glucuronide [extracellular] + ATP-energy [cytosol] + H2O [cytosol] => 6-hydroxy-fluvastatin-glucuronide [cytosol] + ADP [cytosol] + H+ [cytosol] + phosphate [cytosol]. Predicted glucuronide ABC transporter 6-hydroxy-fluvastatin-glucuronide, encoded by 536231_5_643_59_peg or 536231_5_644_61_peg or 536231_5_645_60_peg or 536231_5_648_60_peg.
- 7-beta-OH-gliclazide-glucuronide [extracellular] + ATP-energy [cytosol] + H2O [cytosol] => 7-beta-OH-gliclazide-glucuronide [cytosol] + ADP [cytosol] + H+ [cytosol] + phosphate [cytosol]. Predicted glucuronide ABC transporter (in),7-beta-OH-gliclazide-glucuronide, encoded by 536231_5_643_59_peg or 536231_5_644_61_peg or 536231_5_645_60_peg or 536231_5_648_60_peg.
- 7-hydroxy-Efavirenz Glucuronide [extracellular] + ATP-energy [cytosol] + H2O [cytosol] => 7-hydroxy-Efavirenz Glucuronide [cytosol] + ADP [cytosol] + H+ [cytosol] + phosphate [cytosol]. Predicted glucuronide ABC transporter 7-hydroxy-Efavirenz Glucuronide, encoded by 536231_5_643_59_peg or 536231_5_644_61_peg or 536231_5_645_60_peg or 536231_5_648_60_peg.
- 8,14-Dihydroxyefavirenz Glucuronide [extracellular] + ATP-energy [cytosol] + H2O [cytosol] => 8,14-Dihydroxyefavirenz Glucuronide [cytosol] + ADP [cytosol] + H+ [cytosol] + phosphate [cytosol]. Predicted glucuronide ABC transporter 8,14-Dihydroxyefavirenz Glucuronide, encoded by 536231_5_643_59_peg or 536231_5_644_61_peg or 536231_5_645_60_peg or 536231_5_648_60_peg.
- 8-hydroxy-Efavirenz Glucuronide [extracellular] + ATP-energy [cytosol] + H2O [cytosol] => 8-hydroxy-Efavirenz Glucuronide [cytosol] + ADP [cytosol] + H+ [cytosol] + phosphate [cytosol]. Predicted glucuronide ABC transporter 8-hydroxy-Efavirenz Glucuronide, encoded by 536231_5_643_59_peg or 536231_5_644_61_peg or 536231_5_645_60_peg or 536231_5_648_60_peg.
- Acetaminophen glucuronide [extracellular] + ATP-energy [cytosol] + H2O [cytosol] => Acetaminophen glucuronide [cytosol] + ADP [cytosol] + H+ [cytosol] + phosphate [cytosol]. Predicted glucuronide ABC transporter Acetaminophen glucuronide, encoded by 536231_5_643_59_peg or 536231_5_644_61_peg or 536231_5_645_60_peg or 536231_5_648_60_peg.
- Acetaminophen Glucuronide [extracellular] + ATP-energy [cytosol] + H2O [cytosol] => Acetaminophen Glucuronide [cytosol] + ADP [cytosol] + H+ [cytosol] + phosphate [cytosol]. Predicted glucuronide ABC transporter Acetaminophen Glucuronide, encoded by 536231_5_643_59_peg or 536231_5_644_61_peg or 536231_5_645_60_peg or 536231_5_648_60_peg.
- Acetyl 4-Aminobenzoylglycine Glucuronide [extracellular] + ATP-energy [cytosol] + H2O [cytosol] => Acetyl 4-Aminobenzoylglycine Glucuronide [cytosol] + ADP [cytosol] + H+ [cytosol] + phosphate [cytosol]. Predicted glucuronide ABC transporter Acetyl 4-Aminobenzoylglycine Glucuronide, encoded by 536231_5_643_59_peg or 536231_5_644_61_peg or 536231_5_645_60_peg or 536231_5_648_60_peg.
- 4-Hydroxyalprazolam Glucuronide [extracellular] + ATP-energy [cytosol] + H2O [cytosol] => ADP [cytosol] + 4-Hydroxyalprazolam Glucuronide [cytosol] + H+ [cytosol] + phosphate [cytosol]. Predicted glucuronide ABC transporter 4-Hydroxyalprazolam Glucuronide, encoded by 536231_5_643_59_peg or 536231_5_644_61_peg or 536231_5_645_60_peg or 536231_5_648_60_peg.
- Alpha-Hydroxyalprazolam Glucuronide [extracellular] + ATP-energy [cytosol] + H2O [cytosol] => ADP [cytosol] + Alpha-Hydroxyalprazolam Glucuronide [cytosol] + H+ [cytosol] + phosphate [cytosol]. Predicted glucuronide ABC transporter Alpha-Hydroxyalprazolam Glucuronide, encoded by 536231_5_643_59_peg or 536231_5_644_61_peg or 536231_5_645_60_peg or 536231_5_648_60_peg.
- Desmethylalfentanil Glucuronide (AM14 Glucuronide) [extracellular] + ATP-energy [cytosol] + H2O [cytosol] => ADP [cytosol] + Desmethylalfentanil Glucuronide (AM14 Glucuronide) [cytosol] + H+ [cytosol] + phosphate [cytosol]. Predicted glucuronide ABC transporter Desmethylalfentanil Glucuronide (AM14 Glucuronide), encoded by 536231_5_643_59_peg or 536231_5_644_61_peg or 536231_5_645_60_peg or 536231_5_648_60_peg.
- AM1c-glucuronide (cyclosporine) [extracellular] + ATP-energy [cytosol] + H2O [cytosol] => ADP [cytosol] + AM1c-glucuronide (cyclosporine) [cytosol] + H+ [cytosol] + phosphate [cytosol]. Predicted glucuronide ABC transporter AM1c-glucuronide (cyclosporine), encoded by 536231_5_643_59_peg or 536231_5_644_61_peg or 536231_5_645_60_peg or 536231_5_648_60_peg.
- N-(4-Hydroxyphenyl)Propanamide Glucuronide (AM5 Glucuronide) [extracellular] + ATP-energy [cytosol] + H2O [cytosol] => ADP [cytosol] + N-(4-Hydroxyphenyl)Propanamide Glucuronide (AM5 Glucuronide) [cytosol] + H+ [cytosol] + phosphate [cytosol]. Predicted glucuronide ABC transporter N-(4-Hydroxyphenyl)Propanamide Glucuronide (AM5 Glucuronide), encoded by 536231_5_643_59_peg or 536231_5_644_61_peg or 536231_5_645_60_peg or 536231_5_648_60_peg.
- Desmethylnoralfentanil Glucuronide (AM6 Glucuronide) [extracellular] + ATP-energy [cytosol] + H2O [cytosol] => ADP [cytosol] + Desmethylnoralfentanil Glucuronide (AM6 Glucuronide) [cytosol] + H+ [cytosol] + phosphate [cytosol]. Predicted glucuronide ABC transporter Desmethylnoralfentanil Glucuronide (AM6 Glucuronide), encoded by 536231_5_643_59_peg or 536231_5_644_61_peg or 536231_5_645_60_peg or 536231_5_648_60_peg.
- Carboxylamiodarone Glucuronide (M19) [extracellular] + ATP-energy [cytosol] + H2O [cytosol] => ADP [cytosol] + Carboxylamiodarone Glucuronide (M19) [cytosol] + H+ [cytosol] + phosphate [cytosol]. Predicted glucuronide ABC transporter Carboxylamiodarone Glucuronide (M19), encoded by 536231_5_643_59_peg or 536231_5_644_61_peg or 536231_5_645_60_peg or 536231_5_648_60_peg.
- Amiodarone Glucuronide (M16) [extracellular] + ATP-energy [cytosol] + H2O [cytosol] => ADP [cytosol] + Amiodarone Glucuronide (M16) [cytosol] + H+ [cytosol] + phosphate [cytosol]. Predicted glucuronide ABC transporter Amiodarone Glucuronide (M16), encoded by 536231_5_643_59_peg or 536231_5_644_61_peg or 536231_5_645_60_peg or 536231_5_648_60_peg.
- Amantadine M6 Glucuronide [extracellular] + ATP-energy [cytosol] + H2O [cytosol] => ADP [cytosol] + Amantadine M6 Glucuronide [cytosol] + H+ [cytosol] + phosphate [cytosol]. Predicted glucuronide ABC transporter Amantadine M6 Glucuronide, encoded by 536231_5_643_59_peg or 536231_5_644_61_peg or 536231_5_645_60_peg or 536231_5_648_60_peg.
- 4-Aminobenzoylglycine Glucuronide [extracellular] + ATP-energy [cytosol] + H2O [cytosol] => ADP [cytosol] + 4-Aminobenzoylglycine Glucuronide [cytosol] + H+ [cytosol] + phosphate [cytosol]. Predicted glucuronide ABC transporter 4-Aminobenzoylglycine Glucuronide, encoded by 536231_5_643_59_peg or 536231_5_644_61_peg or 536231_5_645_60_peg or 536231_5_648_60_peg.
- ATP-energy [cytosol] + Atorvastatin-acyl-glucuronide / G2 [extracellular] + H2O [cytosol] => ADP [cytosol] + Atorvastatin-acyl-glucuronide / G2 [cytosol] + H+ [cytosol] + phosphate [cytosol]. Predicted glucuronide ABC transporter atorvastatin-acyl-glucuronide / G2, encoded by 536231_5_643_59_peg or 536231_5_644_61_peg or 536231_5_645_60_peg or 536231_5_648_60_peg.
- ATP-energy [cytosol] + Atorvastatin-ether-glucuronide -G1 [extracellular] + H2O [cytosol] => ADP [cytosol] + Atorvastatin-ether-glucuronide -G1 [cytosol] + H+ [cytosol] + phosphate [cytosol]. Predicted glucuronide ABC transporter atorvastatin-ether-glucuronide -G1, encoded by 536231_5_643_59_peg or 536231_5_644_61_peg or 536231_5_645_60_peg or 536231_5_648_60_peg.
- ATP-energy [cytosol] + Atorvastatin-lactone-ether-glucuronide / G3 [extracellular] + H2O [cytosol] => ADP [cytosol] + Atorvastatin-lactone-ether-glucuronide / G3 [cytosol] + H+ [cytosol] + phosphate [cytosol]. Predicted glucuronide ABC transporter atorvastatin-lactone-ether-glucuronide / G3, encoded by 536231_5_643_59_peg or 536231_5_644_61_peg or 536231_5_645_60_peg or 536231_5_648_60_peg.
- ATP-energy [cytosol] + Bis-(P-Hydroxy-Phenyl)-Pyridyl-2-Methane Glucuronide [extracellular] + H2O [cytosol] => ADP [cytosol] + Bis-(P-Hydroxy-Phenyl)-Pyridyl-2-Methane Glucuronide [cytosol] + H+ [cytosol] + phosphate [cytosol]. Predicted glucuronide ABC transporter Bis-(P-Hydroxy-Phenyl)-Pyridyl-2-Methane Glucuronide, encoded by 536231_5_643_59_peg or 536231_5_644_61_peg or 536231_5_645_60_peg or 536231_5_648_60_peg.
- ATP-energy [cytosol] + BILR M10 [extracellular] + H2O [cytosol] => ADP [cytosol] + BILR M10 [cytosol] + H+ [cytosol] + phosphate [cytosol]. Predicted glucuronide ABC transporter BILR M10, encoded by 536231_5_643_59_peg or 536231_5_644_61_peg or 536231_5_645_60_peg or 536231_5_648_60_peg.
- ATP-energy [cytosol] + BILR M12 [extracellular] + H2O [cytosol] => ADP [cytosol] + BILR M12 [cytosol] + H+ [cytosol] + phosphate [cytosol]. Predicted glucuronide ABC transporter BILR M12, encoded by 536231_5_643_59_peg or 536231_5_644_61_peg or 536231_5_645_60_peg or 536231_5_648_60_peg.
- ATP-energy [cytosol] + BILR M15 [extracellular] + H2O [cytosol] => ADP [cytosol] + BILR M15 [cytosol] + H+ [cytosol] + phosphate [cytosol]. Predicted glucuronide ABC transporter BILR M15, encoded by 536231_5_643_59_peg or 536231_5_644_61_peg or 536231_5_645_60_peg or 536231_5_648_60_peg.
- ATP-energy [cytosol] + BILR M16 [extracellular] + H2O [cytosol] => ADP [cytosol] + BILR M16 [cytosol] + H+ [cytosol] + phosphate [cytosol]. Predicted glucuronide ABC transporter BILR M16, encoded by 536231_5_643_59_peg or 536231_5_644_61_peg or 536231_5_645_60_peg or 536231_5_648_60_peg.
- ATP-energy [cytosol] + Bosentan Glucuronide [extracellular] + H2O [cytosol] => ADP [cytosol] + Bosentan Glucuronide [cytosol] + H+ [cytosol] + phosphate [cytosol]. Predicted glucuronide ABC transporter Bosentan Glucuronide, encoded by 536231_5_643_59_peg or 536231_5_644_61_peg or 536231_5_645_60_peg or 536231_5_648_60_peg.
- ATP-energy [cytosol] + Benzoic Acid Glucuronide [extracellular] + H2O [cytosol] => ADP [cytosol] + Benzoic Acid Glucuronide [cytosol] + H+ [cytosol] + phosphate [cytosol]. Predicted glucuronide ABC transporter Benzoic Acid Glucuronide, encoded by 536231_5_643_59_peg or 536231_5_644_61_peg or 536231_5_645_60_peg or 536231_5_648_60_peg.
- ATP-energy [cytosol] + S-carboxy ibuprofen glucuronide [extracellular] + H2O [cytosol] => ADP [cytosol] + S-carboxy ibuprofen glucuronide [cytosol] + H+ [cytosol] + phosphate [cytosol]. Predicted glucuronide ABC transporter (in),S-carboxy ibuprofen glucuronide, encoded by 536231_5_643_59_peg or 536231_5_644_61_peg or 536231_5_645_60_peg or 536231_5_648_60_peg.
- ATP-energy [cytosol] + Carbamazepine Glucuronide [extracellular] + H2O [cytosol] => ADP [cytosol] + Carbamazepine Glucuronide [cytosol] + H+ [cytosol] + phosphate [cytosol]. Predicted glucuronide ABC transporter Carbamazepine Glucuronide, encoded by 536231_5_643_59_peg or 536231_5_644_61_peg or 536231_5_645_60_peg or 536231_5_648_60_peg.
- ATP-energy [cytosol] + CD6168 Glucuronide [extracellular] + H2O [cytosol] => ADP [cytosol] + CD6168 Glucuronide [cytosol] + H+ [cytosol] + phosphate [cytosol]. Predicted glucuronide ABC transporter CD6168 Glucuronide, encoded by 536231_5_643_59_peg or 536231_5_644_61_peg or 536231_5_645_60_peg or 536231_5_648_60_peg.
- ATP-energy [cytosol] + Chloramphenicol 3-Glucuronide [extracellular] + H2O [cytosol] => ADP [cytosol] + Chloramphenicol 3-Glucuronide [cytosol] + H+ [cytosol] + phosphate [cytosol]. Predicted glucuronide ABC transporter Chloramphenicol 3-Glucuronide, encoded by 536231_5_643_59_peg or 536231_5_644_61_peg or 536231_5_645_60_peg or 536231_5_648_60_peg.
- ATP-energy [cytosol] + Carboxycelecoxib Glucuronide [extracellular] + H2O [cytosol] => ADP [cytosol] + Carboxycelecoxib Glucuronide [cytosol] + H+ [cytosol] + phosphate [cytosol]. Predicted glucuronide ABC transporter Carboxycelecoxib Glucuronide, encoded by 536231_5_643_59_peg or 536231_5_644_61_peg or 536231_5_645_60_peg or 536231_5_648_60_peg.
- ATP-energy [cytosol] + Celecoxib Glucuronide [extracellular] + H2O [cytosol] => ADP [cytosol] + Celecoxib Glucuronide [cytosol] + H+ [cytosol] + phosphate [cytosol]. Predicted glucuronide ABC transporter Celecoxib Glucuronide, encoded by 536231_5_643_59_peg or 536231_5_644_61_peg or 536231_5_645_60_peg or 536231_5_648_60_peg.
- ATP-energy [cytosol] + Clopidogrel Acyl-Beta-D-glucuronide [extracellular] + H2O [cytosol] => ADP [cytosol] + Clopidogrel Acyl-Beta-D-glucuronide [cytosol] + H+ [cytosol] + phosphate [cytosol]. Predicted glucuronide ABC transporter Clopidogrel Acyl-Beta-D-Glucuronide, encoded by 536231_5_643_59_peg or 536231_5_644_61_peg or 536231_5_645_60_peg or 536231_5_648_60_peg.
- ATP-energy [cytosol] + Cerivastatin-M1-glucuronide [extracellular] + H2O [cytosol] => ADP [cytosol] + Cerivastatin-M1-glucuronide [cytosol] + H+ [cytosol] + phosphate [cytosol]. Predicted glucuronide ABC transporter cerivastatin-M1-glucuronide, encoded by 536231_5_643_59_peg or 536231_5_644_61_peg or 536231_5_645_60_peg or 536231_5_648_60_peg.
- ATP-energy [cytosol] + Cerivastatin-M23-glucuronide [extracellular] + H2O [cytosol] => ADP [cytosol] + Cerivastatin-M23-glucuronide [cytosol] + H+ [cytosol] + phosphate [cytosol]. Predicted glucuronide ABC transporter cerivastatin-M23-glucuronide, encoded by 536231_5_643_59_peg or 536231_5_644_61_peg or 536231_5_645_60_peg or 536231_5_648_60_peg.
- ATP-energy [cytosol] + Deaminated Amiodarone Glucuronide (M14) [extracellular] + H2O [cytosol] => ADP [cytosol] + Deaminated Amiodarone Glucuronide (M14) [cytosol] + H+ [cytosol] + phosphate [cytosol]. Predicted glucuronide ABC transporter Deaminated Amiodarone Glucuronide (M14), encoded by 536231_5_643_59_peg or 536231_5_644_61_peg or 536231_5_645_60_peg or 536231_5_648_60_peg.
- ATP-energy [cytosol] + Diclofenac Acyl Glucuronide [extracellular] + H2O [cytosol] => ADP [cytosol] + Diclofenac Acyl Glucuronide [cytosol] + H+ [cytosol] + phosphate [cytosol]. Predicted glucuronide ABC transporter Diclofenac Acyl Glucuronide, encoded by 536231_5_643_59_peg or 536231_5_644_61_peg or 536231_5_645_60_peg or 536231_5_648_60_peg.
- ATP-energy [cytosol] + Di-N-desethylamiodarone Glucuronide Conjugate (DDEA-Glc) [extracellular] + H2O [cytosol] => ADP [cytosol] + Di-N-desethylamiodarone Glucuronide Conjugate (DDEA-Glc) [cytosol] + H+ [cytosol] + phosphate [cytosol]. Predicted glucuronide ABC transporter Di-N-Desethylamiodarone Glucuronide Conjugate (DDEA_Glc), encoded by 536231_5_643_59_peg or 536231_5_644_61_peg or 536231_5_645_60_peg or 536231_5_648_60_peg.
- ATP-energy [cytosol] + Desmethylastemozole Glucuronide [extracellular] + H2O [cytosol] => ADP [cytosol] + Desmethylastemozole Glucuronide [cytosol] + H+ [cytosol] + phosphate [cytosol]. Predicted glucuronide ABC transporter Desmethylastemozole Glucuronide, encoded by 536231_5_643_59_peg or 536231_5_644_61_peg or 536231_5_645_60_peg or 536231_5_648_60_peg.
- ATP-energy [cytosol] + Digoxin 16-Glucuronide [extracellular] + H2O [cytosol] => ADP [cytosol] + Digoxin 16-Glucuronide [cytosol] + H+ [cytosol] + phosphate [cytosol]. Predicted glucuronide ABC transporter Digoxin 16-Glucuronide, encoded by 536231_5_643_59_peg or 536231_5_644_61_peg or 536231_5_645_60_peg or 536231_5_648_60_peg.
- ATP-energy [cytosol] + Deleobuvir Glucuronide [extracellular] + H2O [cytosol] => ADP [cytosol] + Deleobuvir Glucuronide [cytosol] + H+ [cytosol] + phosphate [cytosol]. Predicted glucuronide ABC transporter Deleobuvir Glucuronide, encoded by 536231_5_643_59_peg or 536231_5_644_61_peg or 536231_5_645_60_peg or 536231_5_648_60_peg.
- ATP-energy [cytosol] + Donepezil Metabolite M11 [extracellular] + H2O [cytosol] => ADP [cytosol] + Donepezil Metabolite M11 [cytosol] + H+ [cytosol] + phosphate [cytosol]. Predicted glucuronide ABC transporter Donepezil Metabolite M11, encoded by 536231_5_643_59_peg or 536231_5_644_61_peg or 536231_5_645_60_peg or 536231_5_648_60_peg.
- ATP-energy [cytosol] + Donepezil Metabolite M12 [extracellular] + H2O [cytosol] => ADP [cytosol] + Donepezil Metabolite M12 [cytosol] + H+ [cytosol] + phosphate [cytosol]. Predicted glucuronide ABC transporter Donepezil Metabolite M12, encoded by 536231_5_643_59_peg or 536231_5_644_61_peg or 536231_5_645_60_peg or 536231_5_648_60_peg.
- ATP-energy [cytosol] + Donepezil Metabolite M13 [extracellular] + H2O [cytosol] => ADP [cytosol] + Donepezil Metabolite M13 [cytosol] + H+ [cytosol] + phosphate [cytosol]. Predicted glucuronide ABC transporter Donepezil Metabolite M13, encoded by 536231_5_643_59_peg or 536231_5_644_61_peg or 536231_5_645_60_peg or 536231_5_648_60_peg.
- ATP-energy [cytosol] + Donepezil Metabolite M14 [extracellular] + H2O [cytosol] => ADP [cytosol] + Donepezil Metabolite M14 [cytosol] + H+ [cytosol] + phosphate [cytosol]. Predicted glucuronide ABC transporter Donepezil Metabolite M14, encoded by 536231_5_643_59_peg or 536231_5_644_61_peg or 536231_5_645_60_peg or 536231_5_648_60_peg.
- ATP-energy [cytosol] + Etravarine Dihydroxylated Glucuronide [extracellular] + H2O [cytosol] => ADP [cytosol] + Etravarine Dihydroxylated Glucuronide [cytosol] + H+ [cytosol] + phosphate [cytosol]. Predicted glucuronide ABC transporter Etravarine Dihydroxylated Glucuronide, encoded by 536231_5_643_59_peg or 536231_5_644_61_peg or 536231_5_645_60_peg or 536231_5_648_60_peg.
- ATP-energy [cytosol] + Dihydroxyvoriconazole Glucuronide [extracellular] + H2O [cytosol] => ADP [cytosol] + Dihydroxyvoriconazole Glucuronide [cytosol] + H+ [cytosol] + phosphate [cytosol]. Predicted glucuronide ABC transporter Dihydroxyvoriconazole Glucuronide, encoded by 536231_5_643_59_peg or 536231_5_644_61_peg or 536231_5_645_60_peg or 536231_5_648_60_peg.

Subsystem: Transport, extracellular